Pathway: Metabolic pathways - Pseudomonas triclosanedens (part 9 of 10)
KEGG pathway ptrl01100
Organism: Pseudomonas triclosanedens (Prokaryotes > Bacteria > other Gammaproteobacteria > Pseudomonas)
The steps and any description are KEGG's general ones. This genome's genes are matched to them by orthology.
Only part of this genome's gene assignments is listed here.

[Further reactions]
4-Methyl-2-oxopentanoate <=> L-Leucine. L-Leucine + H2O + NAD+ <=> 4-Methyl-2-oxopentanoate + Ammonia + NADH + H+ (R01088, EC 1.4.1.9). Catalysed by leucine dehydrogenase: OU419_22760.
Links Enzyme N6-(lipoyl)lysine + 4-Methyl-2-oxopentanoate and [Dihydrolipoyllysine-residue (2-methylpropanoyl)transferase] S-(3-methylbutanoyl)dihydrolipoyllysine. 4-Methyl-2-oxopentanoate + Enzyme N6-(lipoyl)lysine <=> [Dihydrolipoyllysine-residue (2-methylpropanoyl)transferase] S-(3-methylbutanoyl)dihydrolipoyllysine + CO2 (R01702, EC 1.2.4.4). Catalysed by 2-oxoisovalerate dehydrogenase E1 component subunit alpha: OU419_13080; 2-oxoisovalerate dehydrogenase E1 component subunit beta: OU419_13075.
GDP-mannose <=> GDP-D-mannuronate. GDP-mannose + H2O + 2 NAD+ <=> GDP-D-mannuronate + 2 NADH + 2 H+ (R00880, EC 1.1.1.132). Catalysed by GDP-mannose 6-dehydrogenase: algD (OU419_22545).
GDP-D-mannuronate <=> (beta-D-Mannuronate)n. GDP-D-mannuronate + (beta-D-Mannuronate)n <=> (beta-D-Mannuronate)n + GDP (R08692, EC 2.4.1.33). Catalysed by mannuronan synthase: alg8 (OU419_22550); mannuronan synthase: OU419_22555.
(beta-D-Mannuronate)n <=> (Alginate)n (R08693, EC 5.1.3.37). Catalysed by mannuronan 5-epimerase: algG (OU419_22570).
(Alginate)n <=> Oligouronide with 4-deoxy-alpha-L-erythro-hex-4-enopyranuronosyl group (R03706, EC 4.2.2.3). Catalysed by poly(beta-D-mannuronate) lyase: OU419_22580.
L-Alanine <=> D-Alanine (R00401, EC 5.1.1.1). Catalysed by alanine racemase: alr (OU419_25540), alr (OU419_27660).
(1R,6S)-1,6-Dihydroxycyclohexa-2,4-diene-1-carboxylate <=> Benzoate. Benzoate + NADPH + H+ + Oxygen <=> (1R,6S)-1,6-Dihydroxycyclohexa-2,4-diene-1-carboxylate + NADP+ (R05622, EC 1.14.12.10). Catalysed by benzoate/toluate 1,2-dioxygenase subunit alpha: benA; benzoate/toluate 1,2-dioxygenase subunit beta: benB; benzoate/toluate 1,2-dioxygenase reductase component: benC, OU419_14665.
Formate <=> CO2. Formate + NAD+ <=> H+ + CO2 + NADH (R00519, EC 1.17.1.9). Catalysed by formate dehydrogenase major subunit: fdnG (OU419_24765); formate dehydrogenase iron-sulfur subunit: fdxH (OU419_24760); formate dehydrogenase subunit gamma: OU419_24755.
L-Citrulline <=> L-Arginine. L-Arginine + H2O <=> L-Citrulline + Ammonia (R00552, EC 3.5.3.6). Catalysed by arginine deiminase: arcA (OU419_26840).
4-Guanidinobutanamide <=> 4-Guanidinobutanoate. 4-Guanidinobutanamide + H2O <=> 4-Guanidinobutanoate + Ammonia (R03180, EC 3.5.1.4). Catalysed by amidase: OU419_00870, OU419_01770, OU419_10985, OU419_12790, OU419_13280, OU419_14675.
4-Guanidinobutanoate <=> 4-Aminobutanoate. 4-Guanidinobutanoate + H2O <=> 4-Aminobutanoate + Urea (R01990, EC 3.5.3.7). Catalysed by guanidinobutyrase: speB (OU419_20735).
L-Arginine <=> D-Arginine (R00567, EC 5.1.1.10). Catalysed by amino-acid racemase: OU419_07805.
5-Guanidino-2-oxopentanoate <=> 4-Guanidinobutanal. 5-Guanidino-2-oxopentanoate <=> 4-Guanidinobutanal + CO2 (R03178, EC 4.1.1.75). Catalysed by 5-guanidino-2-oxopentanoate decarboxylase: OU419_28455.
4-Guanidinobutanal <=> 4-Guanidinobutanoate. 4-Guanidinobutanal + NAD+ + H2O <=> 4-Guanidinobutanoate + NADH + H+ (R03177, EC 1.2.1.54). Catalysed by 4-guanidinobutyraldehyde dehydrogenase / NAD-dependent aldehyde dehydrogenase: OU419_24430, OU419_27710.
L-Arginine <=> 5-Guanidino-2-oxopentanoate. L-Arginine + Pyruvate <=> 5-Guanidino-2-oxopentanoate + L-Alanine (R08197, EC 2.6.1.84). Catalysed by arginine:pyruvate transaminase: OU419_28450.
Indole <=> L-Tryptophan. L-Serine + Indole <=> L-Tryptophan + H2O (R00674, EC 4.2.1.20). Catalysed by tryptophan synthase alpha chain: trpA; tryptophan synthase beta chain: trpB.
Pyridoxal phosphate <=> Pyridoxamine phosphate. Pyridoxamine phosphate + H2O + Oxygen <=> Pyridoxal phosphate + Ammonia + Hydrogen peroxide (R00277, EC 1.4.3.5). Catalysed by pyridoxamine 5'-phosphate oxidase: pdxH.
Pyridoxamine phosphate <=> Pyridoxamine. ATP + Pyridoxamine <=> ADP + Pyridoxamine phosphate (R02493, EC 2.7.1.35). Catalysed by pyridoxine kinase: OU419_06765, pdxY.
D-Glucono-1,5-lactone <=> D-Glucose. D-Glucose + Quinone <=> D-Glucono-1,5-lactone + Hydroquinone (R00305, EC 1.1.5.9). Catalysed by glucose dehydrogenase: OU419_01920.
O-Phospho-L-serine <=> L-Cysteine. O-Phospho-L-serine + Hydrogen sulfide <=> L-Cysteine + Orthophosphate (R07274, EC 2.5.1.47). Catalysed by cysteine synthase: OU419_18000, cysK.
Tryptamine <=> Indole-3-acetaldehyde. Tryptamine + H2O + Oxygen <=> Indole-3-acetaldehyde + Ammonia + Hydrogen peroxide (R02173, EC 1.4.3.4). Catalysed by monoamine oxidase: OU419_02330, OU419_23870.
3-Hydroxy-5,9,17-trioxo-4,5:9,10-disecoandrosta-1(10),2-dien-4-oate <=> 3-[(3aS,4S,7aS)-7a-Methyl-1,5-dioxo-octahydro-1H-inden-4-yl]propanoate. 3-Hydroxy-5,9,17-trioxo-4,5:9,10-disecoandrosta-1(10),2-dien-4-oate + H2O <=> 3-[(3aS,4S,7aS)-7a-Methyl-1,5-dioxo-octahydro-1H-inden-4-yl]propanoate + (2Z,4Z)-2-Hydroxyhexa-2,4-dienoate (R09883, EC 3.7.1.17). Catalysed by 4,5:9,10-diseco-3-hydroxy-5,9,17-trioxoandrosta-1(10),2-diene-4-oate hydrolase: OU419_14680.
Thymine <=> Thymidine. Thymidine + Orthophosphate <=> Thymine + 2-Deoxy-D-ribose 1-phosphate (R01570, EC 2.4.2.2). Catalysed by purine/pyrimidine-nucleoside phosphorylase: OU419_17445.
dTTP <=> dTMP. dTTP + H2O <=> dTMP + Diphosphate (R11323, EC 3.6.1.9, 3.6.1.-). Catalysed by nucleoside triphosphate diphosphatase: mazG; nucleoside triphosphate pyrophosphatase: OU419_05450.
dTMP <=> Thymine. dTMP + H2O <=> Thymine + 2-Deoxy-D-ribose 1-phosphate (R12956, EC 3.2.2.10). Catalysed by pyrimidine/purine-5'-nucleotide nucleosidase: ppnN.
Thymidine <=> dTMP. dTMP + H2O <=> Thymidine + Orthophosphate (R01569, EC 3.1.3.5). Catalysed by 5'-nucleotidase: OU419_11765; 5'/3'-nucleotidase: surE.
Toluene <=> o-Cresol. Toluene + Oxygen + NADH + H+ <=> o-Cresol + NAD+ + H2O (R03560, EC 1.14.13.243). Catalysed by phenol/toluene 2-monooxygenase (NADH) P3/A3: OU419_14785; phenol/toluene 2-monooxygenase (NADH) P1/A1: OU419_14795; phenol/toluene 2-monooxygenase (NADH) P2/A2: OU419_14790; phenol/toluene 2-monooxygenase (NADH) P4/A4: OU419_14780; phenol/toluene 2-monooxygenase (NADH) P5/A5: OU419_14775; phenol/toluene 2-monooxygenase (NADH) P0/A0: OU419_14800.
o-Cresol <=> 2,3-Dihydroxytoluene. o-Cresol + Oxygen + NADH + H+ <=> 2,3-Dihydroxytoluene + NAD+ + H2O (R03608, EC 1.14.13.243). Catalysed by phenol/toluene 2-monooxygenase (NADH) P3/A3: OU419_14785; phenol/toluene 2-monooxygenase (NADH) P1/A1: OU419_14795; phenol/toluene 2-monooxygenase (NADH) P2/A2: OU419_14790; phenol/toluene 2-monooxygenase (NADH) P4/A4: OU419_14780; phenol/toluene 2-monooxygenase (NADH) P5/A5: OU419_14775; phenol/toluene 2-monooxygenase (NADH) P0/A0: OU419_14800.
7,8-Diaminononanoate <=> 8-Amino-7-(carboxyamino)nonanoate. 7,8-Diaminononanoate + CO2 <=> 8-Amino-7-(carboxyamino)nonanoate (R12933, EC 6.3.3.3). Catalysed by dethiobiotin synthetase: bioD.
Pimeloyl-CoA <=> 6-Carboxyhex-2-enoyl-CoA. Pimeloyl-CoA + NAD+ <=> 6-Carboxyhex-2-enoyl-CoA + NADH + H+ (R05311, EC 1.3.1.62). Catalysed by pimeloyl-CoA dehydrogenase large subunit: OU419_14845; pimeloyl-CoA dehydrogenase small subunit: OU419_00250.
3-Hydroxypimeloyl-CoA <=> 3-Oxopimeloyl-CoA. 3-Hydroxypimeloyl-CoA + NAD+ <=> 3-Oxopimeloyl-CoA + NADH + H+ (R05305, EC 1.1.1.35). Catalysed by 3-hydroxyacyl-CoA dehydrogenase / enoyl-CoA hydratase / 3-hydroxybutyryl-CoA epimerase: OU419_11695; 3-hydroxyacyl-CoA dehydrogenase / enoyl-CoA hydratase / 3-hydroxybutyryl-CoA epimerase / enoyl-CoA isomerase: fadB; 3-hydroxyacyl-CoA dehydrogenase: OU419_00260.
3-Oxopimeloyl-CoA <=> Glutaryl-CoA. 3-Oxopimeloyl-CoA + CoA <=> Glutaryl-CoA + Acetyl-CoA (R05586, EC 2.3.1.16). Catalysed by acetyl-CoA acyltransferase: OU419_12880, fadA, OU419_20680.
Biotin <=> Biotinyl-5'-AMP. ATP + Biotin <=> Diphosphate + Biotinyl-5'-AMP (R01074, EC 6.3.4.15). Catalysed by BirA family transcriptional regulator, biotin operon repressor / biotin---[acetyl-CoA-carboxylase] ligase: birA (OU419_03225).
Biotinyl-5'-AMP <=> Holo-[carboxylase]. Biotinyl-5'-AMP + Apo-[carboxylase] <=> AMP + Holo-[carboxylase] (R05145, EC 6.3.4.15). Catalysed by BirA family transcriptional regulator, biotin operon repressor / biotin---[acetyl-CoA-carboxylase] ligase: birA.
(S)-Ureidoglycine <=> (S)-Ureidoglycolate. (S)-Ureidoglycine + H2O <=> (S)-Ureidoglycolate + Ammonia (R05554, EC 3.5.3.26). Catalysed by (S)-ureidoglycine aminohydrolase: OU419_10295.
(S)-Ureidoglycolate <=> Urea. (S)-Ureidoglycolate <=> Glyoxylate + Urea (R00776, EC 4.3.2.3). Catalysed by ureidoglycolate lyase: OU419_18735.
Urea <=> HCO3-. Urea + 2 H2O <=> HCO3- + 2 Ammonia (R13420, EC 3.5.1.5). Catalysed by urease subunit alpha: ureC (OU419_25010); urease subunit beta: OU419_25005; urease subunit gamma: OU419_24995.
HCO3- <=> CO2. HCO3- + H+ <=> CO2 + H2O (R10092, EC 4.2.1.1). Catalysed by carbonic anhydrase: OU419_00470, can (OU419_23860).
alpha-Maltose 1-phosphate <=> Amylose. alpha-Maltose 1-phosphate + Amylose(n) <=> Orthophosphate + Amylose(n+2) (R09994, EC 2.4.99.16). Catalysed by starch synthase (maltosyl-transferring): OU419_14095.
Starch <=> Dextrin. Starch <=> Dextrin + Maltose (R02112, EC 3.2.1.1). Catalysed by maltose alpha-D-glucosyltransferase / alpha-amylase: treS (OU419_14090).
Maltodextrin <=> Maltose. Maltodextrin + H2O <=> Maltose (R11262, EC 3.2.1.1). Catalysed by maltose alpha-D-glucosyltransferase / alpha-amylase: treS.
Maltose <=> alpha,alpha-Trehalose (R01557, EC 5.4.99.16). Catalysed by maltose alpha-D-glucosyltransferase / alpha-amylase: treS.
Maltose <=> D-Glucose. Amylose + n D-Glucose <=> n Maltose (R05196, EC 2.4.1.25). Catalysed by 4-alpha-glucanotransferase: malQ.
S-Adenosyl-L-homocysteine <=> S-Inosyl-L-homocysteine. S-Adenosyl-L-homocysteine + H2O <=> S-Inosyl-L-homocysteine + Ammonia (R00193, EC 3.5.4.28). Catalysed by 5-methylthioadenosine/S-adenosylhomocysteine deaminase: OU419_09325.
Tetrahydrobiopterin <=> 4a-Hydroxytetrahydrobiopterin. L-Phenylalanine + Tetrahydrobiopterin + Oxygen <=> L-Tyrosine + 4a-Hydroxytetrahydrobiopterin (R07211, EC 1.14.16.1). Catalysed by phenylalanine-4-hydroxylase: phhA.
4a-Hydroxytetrahydrobiopterin <=> Dihydrobiopterin. 4a-Hydroxytetrahydrobiopterin <=> Dihydrobiopterin + H2O (R04734, EC 4.2.1.96). Catalysed by 4a-hydroxytetrahydrobiopterin dehydratase: OU419_20450.
Tetrahydrobiopterin <=> 7,8-Dihydrobiopterin. Tetrahydrobiopterin + NADP+ <=> 7,8-Dihydrobiopterin + NADPH + H+ (R11765, EC 1.5.1.3). Catalysed by dihydrofolate reductase: OU419_26925.
O-Acetyl-L-serine <=> S-Sulfo-L-cysteine. O-Acetyl-L-serine + Thiosulfate <=> S-Sulfo-L-cysteine + Acetate (R03132, EC 2.5.1.144). Catalysed by S-sulfo-L-cysteine synthase (O-acetyl-L-serine-dependent): cysM (OU419_20985).
Naringenin <=> Naringenin 7-O-beta-D-glucoside. Naringenin 7-O-beta-D-glucoside + H2O <=> Naringenin + beta-D-Glucose (R13081, EC 3.2.1.21). Catalysed by beta-glucosidase: bglX.
Tyramine <=> 4-Hydroxyphenylacetaldehyde. Tyramine + H2O + Oxygen <=> 4-Hydroxyphenylacetaldehyde + Ammonia + Hydrogen peroxide (R02382, EC 1.4.3.4). Catalysed by monoamine oxidase: OU419_02330, OU419_23870.
(S)-4-Hydroxymandelonitrile <=> Dhurrin. Dhurrin + H2O <=> (S)-4-Hydroxymandelonitrile + beta-D-Glucose (R10035, EC 3.2.1.21). Catalysed by beta-glucosidase: bglX.
Galactosylceramide <=> Sulfatide. Sulfatide + H2O <=> Galactosylceramide + Sulfate (R04856, EC 3.1.6.1). Catalysed by arylsulfatase: OU419_00745, OU419_13910, OU419_14975.
Reduced FMN <=> FMN. Reduced FMN + NADP+ <=> FMN + NADPH + H+ (R05706, EC 1.5.1.38). Catalysed by FMN reductase: msuE, ssuE.
Reduced FMN <=> Dimethylbenzimidazole. Reduced FMN + Oxygen <=> Dimethylbenzimidazole + D-Erythrose 4-phosphate + H2O (R09083, EC 1.13.11.79). Catalysed by 5,6-dimethylbenzimidazole synthase: bluB (OU419_08260).
Reduced FMN <=> Prenylated FMNH2. Dimethylallyl phosphate + Reduced FMN <=> Prenylated FMNH2 + Orthophosphate (R11225, EC 2.5.1.129). Catalysed by flavin prenyltransferase: ubiX.
Methylamine <=> Formaldehyde. Methylamine + H2O + 2 Amicyanin <=> Formaldehyde + Ammonia + 2 Reduced amicyanin + 2 H+ (R00606, EC 1.4.9.1). Catalysed by quinohemoprotein amine dehydrogenase: peaA (OU419_12830); methylamine dehydrogenase light chain: OU419_13225; methylamine dehydrogenase heavy chain: OU419_13240.
Formaldehyde <=> Formate. Formaldehyde + NAD+ + H2O <=> Formate + NADH + H+ (R00604, EC 1.2.1.46). Catalysed by glutathione-independent formaldehyde dehydrogenase: fdhA (OU419_28175).
S-(Hydroxymethyl)glutathione <=> S-Formylglutathione. S-(Hydroxymethyl)glutathione + NAD+ <=> S-Formylglutathione + NADH + H+ (R06983, EC 1.1.1.284). Catalysed by S-(hydroxymethyl)glutathione dehydrogenase / alcohol dehydrogenase: OU419_14870, OU419_21215.
S-Formylglutathione <=> Formate. S-Formylglutathione + H2O <=> Formate + Glutathione (R00527, EC 3.1.2.12). Catalysed by S-formylglutathione hydrolase: fghA (OU419_21210).
Dimethylamine <=> Methylamine. Dimethylamine + H2O + Electron-transferring flavoprotein <=> Methylamine + Formaldehyde + Reduced electron-transferring flavoprotein (R01588, EC 1.5.8.1). Catalysed by dimethylamine/trimethylamine dehydrogenase: OU419_05970.
Trimethylamine <=> Dimethylamine. Trimethylamine + H2O + Electron-transferring flavoprotein <=> Dimethylamine + Formaldehyde + Reduced electron-transferring flavoprotein (R02511, EC 1.5.8.2). Catalysed by dimethylamine/trimethylamine dehydrogenase: OU419_05970.
Molybdoenzyme molybdenum cofactor <=> Guanylyl molybdenum cofactor. Molybdoenzyme molybdenum cofactor + GTP <=> Guanylyl molybdenum cofactor + Diphosphate (R11581, EC 2.7.7.77). Catalysed by molybdenum cofactor guanylyltransferase: mobA (OU419_19710).
Molybdoenzyme molybdenum cofactor <=> Cytidylyl molybdenum cofactor. Molybdoenzyme molybdenum cofactor + CTP <=> Cytidylyl molybdenum cofactor + Diphosphate (R11582, EC 2.7.7.76). Catalysed by molybdenum cofactor cytidylyltransferase: OU419_24545.
Dopamine <=> 3,4-Dihydroxyphenylacetaldehyde. Dopamine + H2O + Oxygen <=> 3,4-Dihydroxyphenylacetaldehyde + Ammonia + Hydrogen peroxide (R04300, EC 1.4.3.4). Catalysed by monoamine oxidase: OU419_02330, OU419_23870.
3-Methoxytyramine <=> 3-Methoxy-4-hydroxyphenylacetaldehyde. 3-Methoxytyramine + H2O + Oxygen <=> 3-Methoxy-4-hydroxyphenylacetaldehyde + Hydrogen peroxide + Ammonia (R04890, EC 1.4.3.4). Catalysed by monoamine oxidase: OU419_02330, OU419_23870.
5-Oxoproline <=> L-Glutamate. ATP + 5-Oxoproline + 2 H2O <=> ADP + Orthophosphate + L-Glutamate (R00251, EC 3.5.2.9). Catalysed by 5-oxoprolinase (ATP-hydrolysing) subunit A: OU419_05270; 5-oxoprolinase (ATP-hydrolysing) subunit B: pxpB (OU419_05275).
Propanoate <=> Propanoyl-CoA. ATP + Propanoate + CoA <=> ADP + Orthophosphate + Propanoyl-CoA (R00920, EC 6.2.1.13). Catalysed by acetate---CoA ligase (ADP-forming): OU419_28460.
Propanoate <=> Propanoyl-CoA. ATP + Propanoate + CoA <=> AMP + Diphosphate + Propanoyl-CoA (R00925, EC 6.2.1.1, 6.2.1.17). Catalysed by acetyl-CoA synthetase: acs, OU419_12910; propionyl-CoA synthetase: OU419_04635.
Propanoate <=> Propanoyl phosphate. ATP + Propanoate <=> ADP + Propanoyl phosphate (R01353, EC 2.7.2.1). Catalysed by acetate kinase: OU419_22960.
myo-Inositol 4-phosphate <=> myo-Inositol. myo-Inositol 4-phosphate + H2O <=> myo-Inositol + Orthophosphate (R01186, EC 3.1.3.25). Catalysed by myo-inositol-1(or 4)-monophosphatase: suhB.
Agmatine <=> N-Carbamoylputrescine. Agmatine + H2O <=> N-Carbamoylputrescine + Ammonia (R01416, EC 3.5.3.12). Catalysed by agmatine deiminase: aguA (OU419_27310).
N-Carbamoylputrescine <=> Putrescine. N-Carbamoylputrescine + H2O <=> Putrescine + CO2 + Ammonia (R01152, EC 3.5.1.53). Catalysed by N-carbamoylputrescine amidase: aguB (OU419_27305).
4-Aminobutyraldehyde <=> 4-Aminobutanoate. 4-Aminobutyraldehyde + NADP+ + H2O <=> 4-Aminobutanoate + NADPH + H+ (R01986, EC 1.2.1.3). Catalysed by aldehyde dehydrogenase (NAD+): OU419_25105, OU419_28445.
4-Aminobutyraldehyde <=> 4-Aminobutanoate. 4-Aminobutyraldehyde + NAD+ + H2O <=> 4-Aminobutanoate + NADH + H+ (R02549, EC 1.2.1.19, 1.2.1.3, 1.2.1.-). Catalysed by aldehyde dehydrogenase (NAD+): OU419_25105, OU419_28445; aminobutyraldehyde dehydrogenase: OU419_11635, OU419_21705, OU419_21730; 4-guanidinobutyraldehyde dehydrogenase / NAD-dependent aldehyde dehydrogenase: OU419_24430, OU419_27710.
Putrescine <=> N-Acetylputrescine. Acetyl-CoA + Putrescine <=> CoA + N-Acetylputrescine (R01154, EC 2.3.1.57). Catalysed by diamine N-acetyltransferase: OU419_15930.
Putrescine <=> 4-Aminobutyraldehyde. Putrescine + Pyruvate <=> 4-Aminobutyraldehyde + L-Alanine (R08714, EC 2.6.1.113). Catalysed by putrescine---pyruvate transaminase: OU419_27270, OU419_28190.
Spermidine <=> 1,3-Diaminopropane + 4-Aminobutyraldehyde. Spermidine + Oxygen + H2O <=> 1,3-Diaminopropane + 4-Aminobutyraldehyde + Hydrogen peroxide (R01914, EC 1.5.99.6). Catalysed by spermidine dehydrogenase: OU419_21735.
Spermidine <=> 1,3-Diaminopropane + 4-Aminobutyraldehyde. Spermidine + Acceptor + H2O <=> 1,3-Diaminopropane + 4-Aminobutyraldehyde + Reduced acceptor (R01915, EC 1.5.99.6). Catalysed by spermidine dehydrogenase: OU419_21735.
L-Noradrenaline <=> 3,4-Dihydroxymandelaldehyde. L-Noradrenaline + H2O + Oxygen <=> 3,4-Dihydroxymandelaldehyde + Ammonia + Hydrogen peroxide (R02532, EC 1.4.3.4). Catalysed by monoamine oxidase: OU419_02330, OU419_23870.
3,4-Dihydroxymandelaldehyde <=> L-Adrenaline. L-Adrenaline + H2O + Oxygen <=> 3,4-Dihydroxymandelaldehyde + Methylamine + Hydrogen peroxide (R02919, EC 1.4.3.4). Catalysed by monoamine oxidase: OU419_02330, OU419_23870.
L-Metanephrine <=> 3-Methoxy-4-hydroxyphenylglycolaldehyde. L-Metanephrine + H2O + Oxygen <=> 3-Methoxy-4-hydroxyphenylglycolaldehyde + Hydrogen peroxide + Methylamine (R04894, EC 1.4.3.4). Catalysed by monoamine oxidase: OU419_02330, OU419_23870.
3,4-Dihydroxymandelaldehyde <=> 3,4-Dihydroxyphenylethyleneglycol. 3,4-Dihydroxyphenylethyleneglycol + NAD+ <=> 3,4-Dihydroxymandelaldehyde + NADH + H+ (R04880, EC 1.1.1.1). Catalysed by S-(hydroxymethyl)glutathione dehydrogenase / alcohol dehydrogenase: OU419_14870, OU419_21215; alcohol dehydrogenase, propanol-preferring: adhP.
L-Normetanephrine <=> 3-Methoxy-4-hydroxyphenylglycolaldehyde. L-Normetanephrine + H2O + Oxygen <=> 3-Methoxy-4-hydroxyphenylglycolaldehyde + Ammonia + Hydrogen peroxide (R04893, EC 1.4.3.4). Catalysed by monoamine oxidase: OU419_02330, OU419_23870.
Creatinine <=> N-Methylhydantoin. Creatinine + H2O <=> N-Methylhydantoin + Ammonia (R02922, EC 3.5.4.21). Catalysed by cytosine/creatinine deaminase: codA.
L-Glutamate 5-semialdehyde <=> L-Glutamate. L-Glutamate 5-semialdehyde + NAD+ + H2O <=> L-Glutamate + NADH + H+ (R00245, EC 1.2.1.88). Catalysed by RHH-type transcriptional regulator, proline utilization regulon repressor / proline dehydrogenase / delta 1-pyrroline-5-carboxylate dehydrogenase: putA.
3'-Phosphoadenylyl sulfate <=> Adenylyl sulfate. 3'-Phosphoadenylyl sulfate + H2O <=> Adenylyl sulfate + Orthophosphate (R00508, EC 3.1.3.7). Catalysed by 3'(2'), 5'-bisphosphate nucleotidase: cysQ (OU419_01995).
sn-Glycerol 3-phosphate <=> Glycerone phosphate. sn-Glycerol 3-phosphate + NAD+ <=> Glycerone phosphate + NADH + H+ (R00842, EC 1.1.1.94). Catalysed by glycerol-3-phosphate dehydrogenase (NAD(P)+): OU419_11115.
sn-Glycerol 3-phosphate <=> Glycerone phosphate. sn-Glycerol 3-phosphate + NADP+ <=> Glycerone phosphate + NADPH + H+ (R00844, EC 1.1.1.94). Catalysed by glycerol-3-phosphate dehydrogenase (NAD(P)+): OU419_11115.
sn-Glycerol 3-phosphate <=> Glycerol. ATP + Glycerol <=> ADP + sn-Glycerol 3-phosphate (R00847, EC 2.7.1.30). Catalysed by glycerol kinase: glpK (OU419_07485).
sn-Glycerol 3-phosphate <=> Glycerone phosphate. sn-Glycerol 3-phosphate + FAD <=> Glycerone phosphate + FADH2 (R00848, EC 1.1.5.3). Catalysed by glycerol-3-phosphate dehydrogenase: glpD (OU419_07475), OU419_19685.
sn-Glycerol 3-phosphate <=> 1-Acyl-sn-glycerol 3-phosphate. Acyl phosphate + sn-Glycerol 3-phosphate <=> 1-Acyl-sn-glycerol 3-phosphate + Orthophosphate (R12241, EC 2.3.1.275). Catalysed by acyl phosphate:glycerol-3-phosphate acyltransferase: plsY (OU419_02835).
Acylglycerone phosphate <=> O-Alkylglycerone phosphate. Acylglycerone phosphate + Long-chain alcohol <=> O-Alkylglycerone phosphate + Long-chain acid anion (R04311, EC 2.5.1.26). Catalysed by alkyldihydroxyacetonephosphate synthase: OU419_19690.
1,2-Diacyl-sn-glycerol <=> Phosphatidate. ATP + 1,2-Diacyl-sn-glycerol <=> ADP + Phosphatidate (R02240, EC 2.7.1.107). Catalysed by diacylglycerol kinase (ATP): OU419_21110.
3-(Methylthio)propanoate <=> 1,2-Dihydroxy-5-(methylthio)pent-1-en-3-one. 1,2-Dihydroxy-5-(methylthio)pent-1-en-3-one + Oxygen <=> 3-(Methylthio)propanoate + Formate + CO (R07363, EC 1.13.11.53). Catalysed by 1,2-dihydroxy-3-keto-5-methylthiopentene dioxygenase: OU419_11550.
Ethanolamine <=> Acetaldehyde. Ethanolamine <=> Acetaldehyde + Ammonia (R00749, EC 4.3.1.7). Catalysed by ethanolamine ammonia-lyase large subunit: OU419_19220; ethanolamine ammonia-lyase small subunit: eutC (OU419_19225).
CDP-diacylglycerol <=> Phosphatidylglycerophosphate. CDP-diacylglycerol + sn-Glycerol 3-phosphate <=> CMP + Phosphatidylglycerophosphate (R01801, EC 2.7.8.5). Catalysed by CDP-diacylglycerol---glycerol-3-phosphate 3-phosphatidyltransferase: pgsA (OU419_16690).
Phosphatidylglycerophosphate <=> Phosphatidylglycerol. Phosphatidylglycerophosphate + H2O <=> Phosphatidylglycerol + Orthophosphate (R02029, EC 3.1.3.27). Catalysed by phosphatidylglycerophosphatase A: OU419_03715.
Cardiolipin <=> Phosphatidylglycerol. 2 Phosphatidylglycerol <=> Cardiolipin + Glycerol (R07390, EC 2.7.8.-). Catalysed by cardiolipin synthase A/B: clsB (OU419_14075).
Cardiolipin <=> Phosphatidylglycerol. Phosphatidylglycerol + Phosphatidylethanolamine <=> Cardiolipin + Ethanolamine (R11062, EC 2.7.8.-). Catalysed by cardiolipin synthase C: OU419_27700.
D-Glucose 6-phosphate <=> D-Glucose. ATP + D-Glucose <=> ADP + D-Glucose 6-phosphate (R00299, EC 2.7.1.2). Catalysed by glucokinase: OU419_20300.
D-Glucose 6-phosphate <=> D-Fructose 6-phosphate (R00771, EC 5.3.1.9). Catalysed by glucose-6-phosphate isomerase: pgi.
Glutathione <=> Cys-Gly. Glutathione + H2O <=> Cys-Gly + L-Glutamate (R00494, EC 3.4.19.13). Catalysed by gamma-glutamyltranspeptidase / glutathione hydrolase: OU419_00815, OU419_02020, ggt (OU419_04500).
Cys-Gly <=> Glycine + L-Cysteine. Cys-Gly + H2O <=> L-Cysteine + Glycine (R00899, EC 3.4.11.1, 3.4.11.2). Catalysed by leucyl aminopeptidase: OU419_22190; aminopeptidase N: pepN (OU419_19950).
Glutathione <=> (5-L-Glutamyl)-L-amino acid. Glutathione + L-Amino acid <=> Cys-Gly + (5-L-Glutamyl)-L-amino acid (R01262, EC 2.3.2.2). Catalysed by gamma-glutamyltranspeptidase / glutathione hydrolase: OU419_00815, OU419_02020, ggt.
Glutathione <=> R-S-Glutathione. RX + Glutathione <=> Halide + R-S-Glutathione (R03522, EC 2.5.1.18). Catalysed by glutathione S-transferase: OU419_02625, OU419_03540, OU419_05810, OU419_07415, OU419_11485, OU419_17580, OU419_18875, OU419_18930, OU419_19735.
R-S-Glutathione <=> R-S-Cysteinylglycine. R-S-Glutathione + H2O <=> R-S-Cysteinylglycine + L-Glutamate (R03916, EC 2.3.2.2). Catalysed by gamma-glutamyltranspeptidase / glutathione hydrolase: OU419_00815, OU419_02020, ggt.
R-S-Cysteinylglycine <=> S-Substituted L-cysteine. R-S-Cysteinylglycine + H2O <=> S-Substituted L-cysteine + Glycine (R04951, EC 3.4.11.1, 3.4.11.2). Catalysed by leucyl aminopeptidase: OU419_22190; aminopeptidase N: pepN.
Glutathione disulfide <=> Glutathione. 2 Glutathione + NADP+ <=> Glutathione disulfide + NADPH + H+ (R00115, EC 1.8.1.7). Catalysed by glutathione reductase (NADPH): gorA (OU419_15905).
Glutathione <=> 5-Oxoproline + Cys-Gly. Glutathione <=> Cys-Gly + 5-Oxoproline (R11861, EC 4.3.2.7). Catalysed by glutathione-specific gamma-glutamylcyclotransferase: OU419_00880.
Glutathione disulfide <=> Glutathione. Hydrogen peroxide + 2 Glutathione <=> Glutathione disulfide + 2 H2O (R00274, EC 1.11.1.9). Catalysed by glutathione peroxidase: OU419_08320, OU419_18955, OU419_22945.
L-Fuculose 1-phosphate <=> Glycerone phosphate. L-Fuculose 1-phosphate <=> Glycerone phosphate + (S)-Lactaldehyde (R02262, EC 4.1.2.17). Catalysed by L-fuculose-phosphate aldolase: OU419_28480.
Nitroalkane <=> Nitrite. Ethylnitronate + Oxygen + Reduced FMN <=> Acetaldehyde + Nitrite + FMN + H2O (R00025, EC 1.13.12.16). Catalysed by nitronate monooxygenase: OU419_03160, OU419_10855, OU419_13655.
Peptide <=> L-Proline. Peptide + H2O <=> L-Proline + Peptide (R00135, EC 3.4.11.5). Catalysed by proline iminopeptidase: pip (OU419_26320).
(R)-Malate <=> Pyruvate. (R)-Malate + NAD+ <=> Pyruvate + CO2 + NADH + H+ (R00215, EC 1.1.1.83). Catalysed by tartrate dehydrogenase/decarboxylase / D-malate dehydrogenase: OU419_07440.
4-Hydroxy-2-oxoglutarate <=> Glyoxylate. 4-Hydroxy-2-oxoglutarate <=> Pyruvate + Glyoxylate (R00470, EC 4.1.3.42). Catalysed by 2-dehydro-3-deoxyphosphogluconate aldolase / (4S)-4-hydroxy-2-oxoglutarate aldolase: OU419_20140, OU419_20275.
L-Asparagine <=> L-Aspartate. L-Asparagine + H2O <=> L-Aspartate + Ammonia (R00485, EC 3.5.1.1). Catalysed by L-asparaginase: OU419_13460.
L-Asparagine <=> L-Aspartate. ATP + L-Aspartate + L-Glutamine + H2O <=> AMP + Diphosphate + L-Asparagine + L-Glutamate (R00578, EC 6.3.5.4). Catalysed by asparagine synthase (glutamine-hydrolysing): OU419_09135.
ITP <=> IMP. ITP + H2O <=> IMP + Diphosphate (R00720, EC 3.6.1.66). Catalysed by XTP/dITP diphosphohydrolase: rdgB; nucleoside triphosphate diphosphatase: mazG.
ITP <=> IDP. ATP + IDP <=> ADP + ITP (R00722, EC 2.7.4.6). Catalysed by nucleoside-diphosphate kinase: ndk.
Ethanol <=> Acetaldehyde. Ethanol + NADP+ <=> Acetaldehyde + NADPH + H+ (R00746, EC 1.1.1.2). Catalysed by alcohol dehydrogenase (NADP+): OU419_17810.
Ethanol <=> Acetaldehyde. Ethanol + NAD+ <=> Acetaldehyde + NADH + H+ (R00754, EC 1.1.1.1). Catalysed by S-(hydroxymethyl)glutathione dehydrogenase / alcohol dehydrogenase: OU419_14870, OU419_21215; alcohol dehydrogenase, propanol-preferring: adhP.
ADP-ribose <=> D-Ribose 5-phosphate. ADP-ribose + H2O <=> AMP + D-Ribose 5-phosphate (R01054, EC 3.6.1.13, 3.6.1.-). Catalysed by ADP-ribose diphosphatase: OU419_25770; ADP compounds hydrolase: nudE (OU419_01990).
Butanal <=> Butanoyl-CoA. Butanal + CoA + NAD+ <=> Butanoyl-CoA + NADH + H+ (R01172, EC 1.2.1.10). Catalysed by acetaldehyde dehydrogenase: OU419_14735.
O-Acetyl-L-homoserine <=> L-Homocysteine. O-Acetyl-L-homoserine + Hydrogen sulfide <=> L-Homocysteine + Acetate (R01287, EC 2.5.1.49). Catalysed by O-acetylhomoserine (thiol)-lyase: OU419_26010.
2-Oxosuccinamate <=> Oxaloacetate. 2-Oxosuccinamate + H2O <=> Oxaloacetate + Ammonia (R00348, EC 3.5.1.3). Catalysed by omega-amidase: OU419_22025.
Acyl-[acyl-carrier protein] <=> trans-2,3-Dehydroacyl-[acyl-carrier protein]. Acyl-[acyl-carrier protein] + NADP+ <=> trans-2,3-Dehydroacyl-[acyl-carrier protein] + NADPH + H+ (R01404, EC 1.3.1.10). Catalysed by enoyl-[acyl-carrier protein] reductase I: fabI.
5-Methylcytosine <=> Thymine. 5-Methylcytosine + H2O <=> Thymine + Ammonia (R01411, EC 3.5.4.1). Catalysed by cytosine/creatinine deaminase: codA.
Cob(I)alamin <=> Cobamide coenzyme. ATP + Cob(I)alamin <=> Triphosphate + Cobamide coenzyme (R01492, EC 2.5.1.17). Catalysed by cob(I)alamin adenosyltransferase: OU419_05820; cob(I)alamin adenosyltransferase: cobO.
2-Amino-2-deoxy-D-gluconate <=> 2-Dehydro-3-deoxy-D-gluconate. 2-Amino-2-deoxy-D-gluconate <=> 2-Dehydro-3-deoxy-D-gluconate + Ammonia (R01544, EC 4.3.1.9). Catalysed by glucosaminate ammonia-lyase: trxB (OU419_22880).
Deoxycytidine <=> dCMP. dCMP + H2O <=> Deoxycytidine + Orthophosphate (R01664, EC 3.1.3.5). Catalysed by 5'-nucleotidase: OU419_11765; 5'/3'-nucleotidase: surE.
Pyridoxal <=> Pyridoxamine. Pyridoxamine + H2O + Oxygen <=> Pyridoxal + Ammonia + Hydrogen peroxide (R01710, EC 1.4.3.5). Catalysed by pyridoxamine 5'-phosphate oxidase: pdxH.
Pyridoxal <=> Pyridoxine. Pyridoxine + Oxygen <=> Pyridoxal + Hydrogen peroxide (R01711, EC 1.4.3.5). Catalysed by pyridoxamine 5'-phosphate oxidase: pdxH.
(R)-S-Lactoylglutathione <=> (R)-Lactate. (R)-S-Lactoylglutathione + H2O <=> Glutathione + (R)-Lactate (R01736, EC 3.1.2.6). Catalysed by hydroxyacylglutathione hydrolase: gloB (OU419_12095), OU419_22980.
